Pyrimidine metabolism in Saccharomyces cerevisiae S288C
Subsystem of The Consensus Genome-Scale Metabolic Model of Yeast (hongzhonglu/AlphaGEM), a genome-scale metabolic model of Saccharomyces cerevisiae S288C. It holds 66 reactions and 36 genes.

1. carbamoyl-phosphate synthase (glutamine-hydrolysing) (rhea_18633_c), EC 2.1.3.2, 6.3.5.5
   2 ATP + bicarbonate + H2O + L-glutamine => 2 ADP + carbamoyl phosphate + 2 H+ + L-glutamate + phosphate  (cytoplasm)
   Genes: URA2 and CPA2 and CPA1
   KEGG R00575; MetaNetX MNXR96485

2. aspartate carbamoyltransferase (rhea_20013_c), EC 2.1.3.2, 6.3.5.5
   carbamoyl phosphate + L-aspartate => H+ + N-carbamoyl-L-aspartate + phosphate  (cytoplasm)
   Genes: URA2
   KEGG R01397; MetaNetX MNXR96080

3. dihydroorotase (rhea_24296_c), EC 3.5.2.3
   (S)-dihydroorotate + H2O <=> H+ + N-carbamoyl-L-aspartate  (cytoplasm)
   Genes: URA4
   Evidence: PMID 2897615
   KEGG R01993; MetaNetX MNXR97428

4. dCMP deaminase (rhea_22924_c), EC 3.5.4.12
   dCMP + H+ + H2O <=> ammonium + dUMP  (cytoplasm)
   Genes: DCD1
   KEGG R01663; MetaNetX MNXR97185

5. thymidylate synthase (rhea_12104_c), EC 2.1.1.45
   5,10-methylenetetrahydrofolate + dUMP => dihydrofolic acid + dTMP  (cytoplasm)
   Genes: CDC21
   KEGG R02101; MetaNetX MNXR104889

6. dTMP kinase (rhea_13517_c), EC 2.7.4.9
   ATP + dTMP => ADP + dTDP  (cytoplasm)
   Genes: CDC8
   KEGG R02094; MetaNetX MNXR97804

7. nucleoside diphosphate kinase (rhea_27682_c), EC 2.7.4.6
   ATP + dTDP => ADP + dTTP  (cytoplasm)
   Genes: YNK1
   KEGG R02093; MetaNetX MNXR101937

8. 5'-nucleotidase (dTMP) (rhea_11080_c)
   dTMP + H2O => phosphate + thymidine  (cytoplasm)
   Genes: YGK1 or YBR242W
   KEGG R01569; MetaNetX MNXR102035

9. thymidine kinase (ATP:thymidine) (rhea_19129_c)
   ATP + thymidine => ADP + dTMP + H+  (cytoplasm)
   KEGG R01567; MetaNetX MNXR104885

10. uridylate kinase (dUMP) (rhea_30655_c), EC 2.7.4.14
   ATP + dUMP => ADP + dUDP  (cytoplasm)
   Genes: URA6
   KEGG R02098; MetaNetX MNXR105160

11. nucleoside diphosphate kinase (rhea_28582_c), EC 2.7.4.6
   ATP + dUDP <=> ADP + dUTP  (cytoplasm)
   Genes: YNK1
   KEGG R02331; MetaNetX MNXR101938

12. dUTP diphosphatase (rhea_10248_c), EC 3.6.1.23
   dUTP + H2O => diphosphate + dUMP + H+  (cytoplasm)
   Genes: HAM1 or DUT1
   KEGG R02100; MetaNetX MNXR97822

13. 5'-nucleotidase (dUMP) (rhea_29355_c)
   dUMP + H2O => 2'-deoxyuridine + phosphate  (cytoplasm)
   KEGG R02102; MetaNetX MNXR102028

14. deoxyuridine kinase (ATP:deoxyuridine) (rhea_28206_c)
   2'-deoxyuridine + ATP => ADP + dUMP + H+  (cytoplasm)
   KEGG R02099; MetaNetX MNXR97817

15. dihydoorotic acid dehydrogenase (rhea_30059_c), EC 1.3.98.1
   (S)-dihydroorotate + fumarate => orotate + succinate  (cytoplasm)
   Genes: URA1
   Evidence: PMID 1409592
   KEGG R01867; MetaNetX MNXR97425

16. orotate phosphoribosyltransferase (rhea_10380_c), EC 2.4.2.10
   diphosphate + orotidine 5'-(dihydrogen phosphate) <=> orotate + PRPP  (cytoplasm)
   Genes: URA5 or URA10
   KEGG R01870; MetaNetX MNXR102231

17. uracil phosphoribosyltransferase (rhea_13017_c), EC 2.4.2.9
   PRPP + uracil => diphosphate + UMP  (cytoplasm)
   Genes: FUR1
   KEGG R00966; MetaNetX MNXR105142

18. UMP kinase (rhea_24400_c), EC 2.7.4.14
   ATP + UMP => ADP + UDP  (cytoplasm)
   Genes: URA6
   KEGG R00158; MetaNetX MNXR105118

19. nucleoside diphosphatase (rhea_64876_c), EC 3.6.1.5
   H2O + UDP => H+ + phosphate + UMP  (cytoplasm)
   Genes: YND1
   Evidence: PMID 10409709
   KEGG R00155; MetaNetX MNXR101931

20. nucleoside diphosphatase (rhea_64876_g), EC 3.6.1.42
   H2O + UDP => H+ + phosphate + UMP  (Golgi)
   Genes: GDA1
   KEGG R00155; MetaNetX MNXR101931

21. nucleoside-diphosphate kinase (ATP:UDP) (rhea_25098_c), EC 2.7.4.6
   ATP + UDP => ADP + UTP  (cytoplasm)
   Genes: YNK1
   KEGG R00156; MetaNetX MNXR101935

22. CTP synthase (glutamine) (rhea_26426_c), EC 6.3.4.2
   ATP + H2O + L-glutamine + UTP => ADP + CTP + 2 H+ + L-glutamate + phosphate  (cytoplasm)
   Genes: URA7 or URA8
   KEGG R00573; MetaNetX MNXR96945

23. nucleoside triphosphatase (rhea_29387_c), EC 3.6.1.5
   CTP + H2O => CDP + H+ + phosphate  (cytoplasm)
   Genes: YND1
   KEGG R00569; MetaNetX MNXR102045

24. nucleoside diphosphatase (rhea_64880_c), EC 3.6.1.5
   CDP + H2O => CMP + H+ + phosphate  (cytoplasm)
   Genes: YND1
   KEGG R00514; MetaNetX MNXR96559

25. nucleoside diphosphate kinase (rhea_25237_c), EC 2.7.4.6
   ATP + CDP => ADP + CTP  (cytoplasm)
   Genes: YNK1
   KEGG R00570; MetaNetX MNXR101936

26. ribonucleoside-triphosphate reductase (CTP) (r_0971)
   CTP + H+ + TRX1 => dCTP + H2O + TRX1 disulphide  (cytoplasm)
   Genes: TRX2
   KEGG R02022; MetaNetX MNXR104076
   Note: alternative MetaNetX ID MNXR137378 (PR #220) | model.S(601,742) curated (PR #222)

27. dCTP deaminase (rhea_22680_c), EC 3.5.4.12
   dCTP + H+ + H2O => ammonium + dUTP  (cytoplasm)
   Genes: DCD1
   KEGG R02325; MetaNetX MNXR97201

28. ribonucleotide reductase (r_0976), EC 1.17.4.1
   CDP + H+ + TRX1 => dCDP + H2O + TRX1 disulphide  (cytoplasm)
   Genes: RNR1 or RNR4 or RNR3 or RNR2
   KEGG R02024; MetaNetX MNXR104064
   Note: alternative MetaNetX ID MNXR137339 (PR #220) | model.S(601,747) curated (PR #222)

29. nucleoside diphosphate kinase (rhea_27678_c), EC 2.7.4.6
   ATP + dCDP => ADP + dCTP  (cytoplasm)
   Genes: YNK1
   KEGG R02326; MetaNetX MNXR101939

30. cytidylate kinase (dCMP) (rhea_25094_c)
   ATP + dCMP <=> ADP + dCDP  (cytoplasm)
   Genes: URA6
   KEGG R01665; MetaNetX MNXR97053

31. CTP synthase (NH3) (rhea_16597_c), EC 6.3.4.2
   ammonium + ATP + UTP => ADP + CTP + 2 H+ + phosphate  (cytoplasm)
   Genes: URA7 or URA8
   KEGG R00571; MetaNetX MNXR96944

32. nucleoside triphosphatase (rhea_64900_c), EC 3.6.1.5
   H2O + UTP => H+ + phosphate + UDP  (cytoplasm)
   Genes: YND1
   Evidence: PMID 10409709
   KEGG R00159; MetaNetX MNXR101933

33. ribonucleoside-triphosphate reductase (UTP) (r_0973)
   H+ + UTP + TRX1 => dUTP + H2O + TRX1 disulphide  (cytoplasm)
   Genes: TRX2
   KEGG R02023; MetaNetX MNXR104079
   Note: alternative MetaNetX ID MNXR137379 (PR #220) | model.S(601,744) curated (PR #222)

34. orotidine-5'-phosphate decarboxylase (rhea_11596_c), EC 4.1.1.23
   H+ + orotidine 5'-(dihydrogen phosphate) => CO2 + UMP  (cytoplasm)
   Genes: URA3
   KEGG R00965; MetaNetX MNXR102190

35. ribonucleotide reductase (r_0977), EC 1.17.4.1
   CDP + H+ + TRX1 => dCDP + H2O + TRX1 disulphide  (nucleus)
   Genes: RNR1 or RNR4 or RNR3 or RNR2
   KEGG R02024; MetaNetX MNXR104064
   Note: alternative MetaNetX ID MNXR137339 (PR #220) | model.S(607,748) curated (PR #222)

36. UMP kinase (rhea_24400_n), EC 2.7.4.14
   ATP + UMP => ADP + UDP  (nucleus)
   Genes: URA6
   KEGG R00158; MetaNetX MNXR105118

37. uridylate kinase (dUMP) (rhea_30655_n), EC 2.7.4.14
   ATP + dUMP => ADP + dUDP  (nucleus)
   Genes: URA6
   KEGG R02098; MetaNetX MNXR105160

38. 5'-nucleotidase (dCMP) (rhea_29363_c)
   dCMP + H2O => deoxycytidine + phosphate  (cytoplasm)
   Genes: YGK1 or YBR242W
   KEGG R01664; MetaNetX MNXR102033

39. deoxycytidine deaminase (rhea_13433_c), EC 3.5.4.5
   deoxycytidine + H+ + H2O => 2'-deoxyuridine + ammonium  (cytoplasm)
   Genes: CDD1
   KEGG R02485; MetaNetX MNXR97207

40. CMP nucleosidase (r_1690)
   CMP + H2O => cytosine + ribose-5-phosphate  (cytoplasm)
   MetaNetX MNXR96804

41. cytosine deaminase (rhea_20605_c), EC 3.5.4.1
   cytosine + H+ + H2O => ammonium + uracil  (cytoplasm)
   Genes: FCY1
   KEGG R00974; MetaNetX MNXR96927

42. yUMP synthetase (r_1095), EC 5.4.99.-, 5.4.99.25, 5.4.99.44, 5.4.99.45
   ribose-5-phosphate + uracil <=> H2O + pseudouridine 5'-phosphate  (cytoplasm)
   Genes: DEG1 or PUS2 or PUS4 or PUS1

43. pyrimidine-nucleoside phosphorylase (uracil) (rhea_24388_c)
   phosphate + uridine <=> alpha-D-ribose 1-phosphate(2-) + uracil  (cytoplasm)
   KEGG R01876; MetaNetX MNXR103377

44. cytidylate kinase (CMP) (rhea_11600_c)
   ATP + CMP => ADP + CDP  (cytoplasm)
   Genes: URA6
   KEGG R00512; MetaNetX MNXR97047

45. alkaline phosphatase (rhea_37355_c), EC 3.1.3.-
   H2O + uridine 2'-phosphate => phosphate + uridine  (cytoplasm)
   MetaNetX MNXR118730
   Note: added after the Biolog update (PR #149); rhea:37355;uridine 2'-phosphate_P Source

46. uridine kinase (ATP:uridine) (rhea_16825_c), EC 2.7.1.48
   ATP + uridine => ADP + H+ + UMP  (cytoplasm)
   Genes: DAS2 or URK1
   KEGG R00964; MetaNetX MNXR105162

47. uridine kinase (GTP:uridine) (rhea_27650_c), EC 2.7.1.48
   GTP + uridine => GDP + H+ + UMP  (cytoplasm)
   Genes: DAS2 or URK1
   KEGG R00968; MetaNetX MNXR105163

48. uridine hydrolase (rhea_15577_c), EC 3.2.2.3
   H2O + uridine => D-ribose + uracil  (cytoplasm)
   Genes: URH1
   Evidence: PMID 23670538
   KEGG R01080; MetaNetX MNXR105161

49. Uridine 3'-monophosphate phosphohydrolase (rhea_27890_c), EC 3.1.3.6
   H2O + 3'-UMP => phosphate + uridine  (cytoplasm)
   KEGG R01877; MetaNetX MNXR94932
   Note: added after the Biolog update (PR #149); rhea:27890;3'-UMP_P Source

50. alkaline phosphatase (rhea_37351_c), EC 3.1.3.-
   H2O + cytidine 2'-phosphate => cytidine + phosphate  (cytoplasm)
   MetaNetX MNXR118731
   Note: added after the Biolog update (PR #149); rhea:37351;cytidine 2'-phosphate_P Source

51. cytidine deaminase (rhea_16069_c), EC 3.5.4.5
   cytidine + H+ + H2O => ammonium + uridine  (cytoplasm)
   Genes: CDD1
   KEGG R01878; MetaNetX MNXR97039

52. cytidine kinase (GTP) (rhea_28162_c), EC 2.7.1.48
   cytidine + GTP => CMP + GDP + H+  (cytoplasm)
   Genes: URK1
   KEGG R00517; MetaNetX MNXR97042

53. cytidine kinase (ATP) (rhea_24674_c), EC 2.7.1.48
   ATP + cytidine => ADP + CMP + H+  (cytoplasm)
   Genes: URK1 or DAS2
   Rhea 24674; KEGG R00513; MetaNetX MNXR190860
   Note: New rxns from databases curation (PR #304)

54. cytidine nucleosidase (r_4756), EC 3.2.2.3
   cytidine + H2O => cytosine + D-ribose  (cytoplasm)
   Genes: URH1
   MetaNetX MNXR177657
   Note: New rxns from databases curation (PR #304)

55. deoxynucleotide 3'-phosphatase (rhea_37247_c), EC 3.1.3.34
   H2O + thymidine 3'-monophosphate => phosphate + thymidine  (cytoplasm)
   MetaNetX MNXR118741
   Note: added after the Biolog update (PR #149); rhea:37247;thymidine 3'-monophosphate_P Source

56. nucleotide-specific phosphatase (thymidine 5'-monophosphate) (r_4436)
   H2O + thymidine 5'-monophosphate => phosphate + thymidine  (cytoplasm)
   Note: added after the Biolog update (PR #149); thymidine 5'-monophosphate_P Source

57. 5-methylcytosine deaminase (rhea_30759_c), EC 3.5.4.1
   H+ + H2O + 5-methylcytosine => ammonium + thymine  (cytoplasm)
   Genes: FCY1
   Rhea 30759; KEGG R01411; MetaNetX MNXR101425
   Note: New rxns from databases curation (PR #304)

58. nucleoside diphosphate kinase (r_4770), EC 2.7.4.6
   ATP + CDP => ADP + CTP  (mitochondrion)
   Genes: YNK1
   KEGG R00139; MetaNetX MNXR106405
   Note: New rxns from databases curation (PR #304)

59. nucleoside diphosphate kinase (r_4771), EC 2.7.4.6
   ATP + dADP => ADP + dATP  (mitochondrion)
   Genes: YNK1
   KEGG R00139; MetaNetX MNXR106405
   Note: New rxns from databases curation (PR #304)

60. nucleoside diphosphate kinase (r_4772), EC 2.7.4.6
   ATP + dCDP => ADP + dCTP  (mitochondrion)
   Genes: YNK1
   KEGG R00139; MetaNetX MNXR106405
   Note: New rxns from databases curation (PR #304)

61. nucleoside diphosphate kinase (r_4773), EC 2.7.4.6
   ATP + dGDP => ADP + dGTP  (mitochondrion)
   Genes: YNK1
   KEGG R00139; MetaNetX MNXR106405
   Note: New rxns from databases curation (PR #304)

62. nucleoside diphosphate kinase (r_4774), EC 2.7.4.6
   ATP + dTDP => ADP + dTTP  (mitochondrion)
   Genes: YNK1
   KEGG R00139; MetaNetX MNXR106405
   Note: New rxns from databases curation (PR #304)

63. nucleoside diphosphate kinase (r_4775), EC 2.7.4.6
   ATP + GDP => ADP + GTP  (mitochondrion)
   Genes: YNK1
   KEGG R00139; MetaNetX MNXR106405
   Note: New rxns from databases curation (PR #304)

64. nucleoside diphosphate kinase (r_4776), EC 2.7.4.6
   ATP + IDP => ADP + ITP  (mitochondrion)
   Genes: YNK1
   KEGG R00139; MetaNetX MNXR106405
   Note: New rxns from databases curation (PR #304)

65. nucleoside diphosphate kinase (r_4777), EC 2.7.4.6
   ATP + dIDP <=> ADP + dITP  (mitochondrion)
   Genes: YNK1
   KEGG R00139; MetaNetX MNXR106405
   Note: New rxns from databases curation (PR #304)

66. nucleoside diphosphate kinase (r_4778), EC 2.7.4.6
   ATP + dUDP <=> ADP + dUTP  (mitochondrion)
   Genes: YNK1
   KEGG R00139; MetaNetX MNXR106405
   Note: New rxns from databases curation (PR #304)

Genes: URA2, CPA2, CPA1, URA7, URA8, CDD1, URK1, FCY1, DCD1, URA4, CDC8, HAM1, DUT1, URA1, YND1, GDA1, YNK1, URA5, URA10, URA3, TRX2, RNR1, RNR4, RNR3, RNR2, CDC21, URA6, FUR1, DAS2, DEG1, PUS2, PUS4, PUS1, YGK1, YBR242W, URH1